A KEGG organism pathway
Organism: Methylomonas rapida (Prokaryotes > Bacteria > other Gammaproteobacteria > Methylomonas)
Projected from a reference pathway through KEGG orthologs, so not all of it need apply to this organism.
Only part of this genome's gene assignments is listed here.

Reaction sequence 1
1) Acetyl-CoA + Oxaloacetate <=> Citrate. Citrate + CoA <=> Acetyl-CoA + H2O + Oxaloacetate (R00351, EC 2.3.3.1). Catalysed by citrate synthase: gltA (NM686_001210), NM686_012190.
2) Citrate => Isocitrate. Citrate <=> cis-Aconitate + H2O (R01325, EC 4.2.1.3). Catalysed by aconitate hydratase 2 / 2-methylisocitrate dehydratase: acnB (NM686_012090). Then: Isocitrate <=> cis-Aconitate + H2O (R01900, EC 4.2.1.3). Catalysed by aconitate hydratase 2 / 2-methylisocitrate dehydratase: acnB. Alternatively: Citrate <=> Isocitrate (R01324, EC 4.2.1.3). Catalysed by aconitate hydratase 2 / 2-methylisocitrate dehydratase: acnB.
3) Isocitrate => 2-Oxoglutarate. Isocitrate + NADP+ <=> Oxalosuccinate + NADPH + H+ (R01899, EC 1.1.1.42). Catalysed by isocitrate dehydrogenase: NM686_000865. Then: Oxalosuccinate <=> 2-Oxoglutarate + CO2 (R00268, EC 1.1.1.42). Catalysed by isocitrate dehydrogenase: NM686_000865. Alternatively: Isocitrate + NADP+ <=> 2-Oxoglutarate + CO2 + NADPH + H+ (R00267, EC 1.1.1.42). Catalysed by isocitrate dehydrogenase: NM686_000865. Alternatively: Isocitrate + NAD+ <=> 2-Oxoglutarate + CO2 + NADH + H+ (R00709, EC 1.1.1.41). Catalysed by isocitrate dehydrogenase (NAD+): NM686_012100.
4) 2-Oxoglutarate + Enzyme N6-(lipoyl)lysine => [Dihydrolipoyllysine-residue succinyltransferase] S-succinyldihydrolipoyllysine. 2-Oxoglutarate + Thiamin diphosphate <=> 3-Carboxy-1-hydroxypropyl-ThPP + CO2 (R00621, EC 1.2.4.2). Catalysed by 2-oxoglutarate dehydrogenase E1 component: NM686_012555. Then: 3-Carboxy-1-hydroxypropyl-ThPP + Enzyme N6-(lipoyl)lysine <=> [Dihydrolipoyllysine-residue succinyltransferase] S-succinyldihydrolipoyllysine + Thiamin diphosphate (R03316, EC 1.2.4.2). Catalysed by 2-oxoglutarate dehydrogenase E1 component: NM686_012555. Alternatively: 2-Oxoglutarate + Enzyme N6-(lipoyl)lysine <=> [Dihydrolipoyllysine-residue succinyltransferase] S-succinyldihydrolipoyllysine + CO2 (R01700, EC 1.2.4.2). Catalysed by 2-oxoglutarate dehydrogenase E1 component: NM686_012555.
5) [Dihydrolipoyllysine-residue succinyltransferase] S-succinyldihydrolipoyllysine => Succinyl-CoA + Enzyme N6-(dihydrolipoyl)lysine. Succinyl-CoA + Enzyme N6-(dihydrolipoyl)lysine <=> CoA + [Dihydrolipoyllysine-residue succinyltransferase] S-succinyldihydrolipoyllysine (R02570, EC 2.3.1.61). Catalysed by 2-oxoglutarate dehydrogenase E2 component (dihydrolipoamide succinyltransferase): odhB (NM686_012560).
6) Enzyme N6-(dihydrolipoyl)lysine => Enzyme N6-(lipoyl)lysine. Enzyme N6-(dihydrolipoyl)lysine + NAD+ <=> Enzyme N6-(lipoyl)lysine + NADH + H+ (R07618, EC 1.8.1.4). Catalysed by dihydrolipoyl dehydrogenase: lpdA (NM686_021470).
7) Succinyl-CoA <=> Succinate. ATP + Succinate + CoA <=> ADP + Orthophosphate + Succinyl-CoA (R00405, EC 6.2.1.5). Catalysed by succinyl-CoA synthetase alpha subunit: sucD (NM686_018690); succinyl-CoA synthetase beta subunit: sucC (NM686_018685).
8) Succinate <=> Fumarate. Quinone + Succinate <=> Hydroquinone + Fumarate (R02164, EC 1.3.5.1). Catalysed by succinate dehydrogenase flavoprotein subunit: sdhA (NM686_012170); succinate dehydrogenase iron-sulfur subunit: NM686_012165; succinate dehydrogenase cytochrome b subunit: sdhC (NM686_012180).
9) Fumarate <=> (S)-Malate. (S)-Malate <=> Fumarate + H2O (R01082, EC 4.2.1.2). Catalysed by fumarate hydratase, class I: NM686_021685.
10) (S)-Malate <=> Oxaloacetate. (S)-Malate + NAD+ <=> Oxaloacetate + NADH + H+ (R00342, EC 1.1.1.37). Catalysed by malate dehydrogenase: NM686_010325.

Reaction sequence 2
1) Glycerone phosphate <=> D-Glyceraldehyde 3-phosphate. D-Glyceraldehyde 3-phosphate <=> Glycerone phosphate (R01015, EC 5.3.1.1). Catalysed by triosephosphate isomerase (TIM): tpiA (NM686_004995).
2) D-Glyceraldehyde 3-phosphate <=> 3-Phospho-D-glyceroyl phosphate. D-Glyceraldehyde 3-phosphate + Orthophosphate + NAD+ <=> 3-Phospho-D-glyceroyl phosphate + NADH + H+ (R01061, EC 1.2.1.12). Catalysed by glyceraldehyde 3-phosphate dehydrogenase (phosphorylating): gap (NM686_017025).
3) 3-Phospho-D-glyceroyl phosphate <=> 3-Phospho-D-glycerate. ATP + 3-Phospho-D-glycerate <=> ADP + 3-Phospho-D-glyceroyl phosphate (R01512, EC 2.7.2.3). Catalysed by phosphoglycerate kinase: NM686_005335.
4) 3-Phospho-D-glycerate <=> 2-Phospho-D-glycerate. 2-Phospho-D-glycerate <=> 3-Phospho-D-glycerate (R01518, EC 5.4.2.12). Catalysed by 2,3-bisphosphoglycerate-independent phosphoglycerate mutase: gpmI (NM686_008720).
5) 2-Phospho-D-glycerate <=> Phosphoenolpyruvate. 2-Phospho-D-glycerate <=> Phosphoenolpyruvate + H2O (R00658, EC 4.2.1.11). Catalysed by enolase 1/2/3: eno (NM686_003635).
6) Phosphoenolpyruvate => Pyruvate. ATP + Pyruvate <=> ADP + Phosphoenolpyruvate (R00200, EC 2.7.1.40). Catalysed by pyruvate kinase: pyk (NM686_017020).

Reaction sequence 3
1) beta-D-Glucose 6-phosphate => D-Glucono-1,5-lactone 6-phosphate. beta-D-Glucose 6-phosphate + NADP+ <=> D-Glucono-1,5-lactone 6-phosphate + NADPH + H+ (R02736, EC 1.1.1.363, 1.1.1.49). Catalysed by glucose-6-phosphate 1-dehydrogenase: zwf (NM686_016335), zwf (NM686_018980). Alternatively: beta-D-Glucose 6-phosphate + NAD+ <=> D-Glucono-1,5-lactone 6-phosphate + NADH + H+ (R10907, EC 1.1.1.363). Catalysed by glucose-6-phosphate 1-dehydrogenase: zwf.
2) D-Glucono-1,5-lactone 6-phosphate => 6-Phospho-D-gluconate. D-Glucono-1,5-lactone 6-phosphate + H2O <=> 6-Phospho-D-gluconate (R02035, EC 3.1.1.31). Catalysed by 6-phosphogluconolactonase: pgl (NM686_016340).
3) 6-Phospho-D-gluconate => D-Ribulose 5-phosphate. 6-Phospho-D-gluconate + NADP+ <=> D-Ribulose 5-phosphate + CO2 + NADPH + H+ (R01528, EC 1.1.1.44). Catalysed by 6-phosphogluconate dehydrogenase: gnd (NM686_016370). Alternatively: 6-Phospho-D-gluconate + NAD+ <=> D-Ribulose 5-phosphate + CO2 + NADH + H+ (R10221, EC 1.1.1.343). Catalysed by 6-phosphogluconate dehydrogenase: gnd.

Reaction sequence 4 (genes listed for only part of it)
1) D-Fructose 6-phosphate + D-Glyceraldehyde 3-phosphate <=> D-Erythrose 4-phosphate + D-Xylulose 5-phosphate (R01067, EC 2.2.1.1). Catalysed by transketolase: tkt (NM686_001845), tkt (NM686_019230).
2) D-Erythrose 4-phosphate + D-Fructose 6-phosphate <=> Sedoheptulose 7-phosphate + D-Glyceraldehyde 3-phosphate. Reaction R08575.
3) Sedoheptulose 7-phosphate + D-Glyceraldehyde 3-phosphate <=> D-Ribose 5-phosphate + D-Xylulose 5-phosphate (R01641, EC 2.2.1.1). Catalysed by transketolase: tkt.
4) D-Xylulose 5-phosphate <=> D-Ribulose 5-phosphate. D-Ribulose 5-phosphate <=> D-Xylulose 5-phosphate (R01529, EC 5.1.3.1). Catalysed by ribulose-phosphate 3-epimerase: rpe (NM686_016400).
5) D-Ribulose 5-phosphate <=> D-Ribose 5-phosphate. D-Ribose 5-phosphate <=> D-Ribulose 5-phosphate (R01056, EC 5.3.1.6). Catalysed by ribose 5-phosphate isomerase A: rpiA (NM686_007690), rpiA (NM686_013795).

Reaction sequence 5
1) Glycine + Lipoylprotein <=> [Protein]-S8-aminomethyldihydrolipoyllysine + CO2 (R03425, EC 1.4.4.2). Catalysed by glycine cleavage system P protein (glycine dehydrogenase): gcvP (NM686_009730).
2) [Protein]-S8-aminomethyldihydrolipoyllysine + Tetrahydrofolate <=> Dihydrolipoylprotein + 5,10-Methylenetetrahydrofolate + Ammonia (R04125, EC 2.1.2.10). Catalysed by glycine cleavage system T protein (aminomethyltransferase): gcvT (NM686_009725).
3) Dihydrolipoylprotein => Lipoylprotein. Dihydrolipoylprotein + NAD+ <=> Lipoylprotein + NADH + H+ (R03815, EC 1.8.1.4). Catalysed by dihydrolipoyl dehydrogenase: lpdA.
4) From the substrate of step 2: Glycine + Tetrahydrofolate => Ammonia + 5,10-Methylenetetrahydrofolate. Glycine + Tetrahydrofolate + NAD+ <=> 5,10-Methylenetetrahydrofolate + Ammonia + CO2 + NADH + H+ (R01221, EC 1.4.1.27). Catalysed by glycine cleavage system P protein (glycine dehydrogenase): gcvP; dihydrolipoyl dehydrogenase: lpdA; glycine cleavage system T protein (aminomethyltransferase): gcvT; glycine cleavage system H protein: gcvH (NM686_015540).

Reaction sequence 6
1) D-Fructose 6-phosphate <=> D-arabino-Hex-3-ulose 6-phosphate. D-arabino-Hex-3-ulose 6-phosphate <=> D-Fructose 6-phosphate (R05339, EC 5.3.1.27). Catalysed by 6-phospho-3-hexuloisomerase: hxlB (NM686_001840).
2) D-arabino-Hex-3-ulose 6-phosphate <=> D-Ribulose 5-phosphate. D-Ribulose 5-phosphate + Formaldehyde <=> D-arabino-Hex-3-ulose 6-phosphate (R05338, EC 4.1.2.43). Catalysed by 3-hexulose-6-phosphate synthase: hxlA (NM686_001835), hxlA (NM686_019235).
3) D-Ribulose 5-phosphate <=> D-Ribose 5-phosphate. Reaction R01056 (rpiA), as in step 5 of reaction sequence 4.

Reaction sequence 7
1) Pyruvate + Thiamin diphosphate => 2-(alpha-Hydroxyethyl)thiamine diphosphate. Pyruvate + Thiamin diphosphate <=> 2-(alpha-Hydroxyethyl)thiamine diphosphate + CO2 (R00014, EC 1.2.4.1). Catalysed by pyruvate dehydrogenase E1 component: aceE (NM686_021460).
2) 2-(alpha-Hydroxyethyl)thiamine diphosphate + Enzyme N6-(lipoyl)lysine <=> [Dihydrolipoyllysine-residue acetyltransferase] S-acetyldihydrolipoyllysine + Thiamin diphosphate (R03270, EC 1.2.4.1). Catalysed by pyruvate dehydrogenase E1 component: aceE.
3) [Dihydrolipoyllysine-residue acetyltransferase] S-acetyldihydrolipoyllysine => Acetyl-CoA + Enzyme N6-(dihydrolipoyl)lysine. Acetyl-CoA + Enzyme N6-(dihydrolipoyl)lysine <=> CoA + [Dihydrolipoyllysine-residue acetyltransferase] S-acetyldihydrolipoyllysine (R02569, EC 2.3.1.12). Catalysed by pyruvate dehydrogenase E2 component (dihydrolipoyllysine-residue acetyltransferase): aceF (NM686_021465).
- Alternative to steps 1-3: Pyruvate => Acetyl-CoA. Pyruvate + CoA + NAD+ <=> Acetyl-CoA + CO2 + NADH + H+ (R00209, EC 1.2.1.104). Catalysed by pyruvate dehydrogenase E1 component: aceE; dihydrolipoyl dehydrogenase: lpdA; pyruvate dehydrogenase E2 component (dihydrolipoyllysine-residue acetyltransferase): aceF. Alternatively: 2 Reduced ferredoxin + Acetyl-CoA + CO2 + 2 H+ <=> 2 Oxidized ferredoxin + Pyruvate + CoA (R01196, EC 1.2.7.1). Catalysed by pyruvate-ferredoxin/flavodoxin oxidoreductase: nifJ (NM686_009975). Alternatively: Pyruvate + CoA + Oxidized flavodoxin <=> Acetyl-CoA + CO2 + Reduced flavodoxin (R10866, EC 1.2.8.1). Catalysed by pyruvate-ferredoxin/flavodoxin oxidoreductase: nifJ.
4) Enzyme N6-(dihydrolipoyl)lysine => Enzyme N6-(lipoyl)lysine. Reaction R07618 (lpdA), as in step 6 of reaction sequence 1.

Reaction sequence 8
1) L-Serine => O-Acetyl-L-serine. L-Serine + Acetyl-CoA <=> O-Acetyl-L-serine + CoA (R00586, EC 2.3.1.30). Catalysed by serine O-acetyltransferase: cysE (NM686_003320), NM686_009185.
2) O-Acetyl-L-serine + Hydrogen sulfide => L-Cysteine. O-Acetyl-L-serine + Hydrogen sulfide <=> L-Cysteine + Acetate (R00897, EC 2.5.1.47). Catalysed by cysteine synthase: cysK (NM686_009135), cysK (NM686_009190), cysK (NM686_009385).

Reaction sequence 9
1) Acetyl-CoA <=> Acetyl phosphate. Acetyl-CoA + Orthophosphate <=> CoA + Acetyl phosphate (R00230, EC 2.3.1.8). Catalysed by phosphate acetyltransferase: pta (NM686_004765).
2) Acetyl phosphate <=> Acetate. ATP + Acetate <=> ADP + Acetyl phosphate (R00315, EC 2.7.2.1). Catalysed by acetate kinase: NM686_004750.

Reaction sequence 10 (genes listed for only part of it)
1) alpha-D-Glucose => alpha-D-Glucose 6-phosphate. ATP + alpha-D-Glucose <=> ADP + alpha-D-Glucose 6-phosphate (R01786, EC 2.7.1.2). Catalysed by glucokinase: glk (NM686_021320). Alternatively: Polyphosphate + alpha-D-Glucose <=> Polyphosphate + alpha-D-Glucose 6-phosphate (R02189, EC 2.7.1.63). Catalysed by polyphosphate glucokinase: NM686_009105.
2) alpha-D-Glucose 6-phosphate <=> D-Fructose 6-phosphate (R13199, EC 5.3.1.9). Catalysed by glucose-6-phosphate isomerase: pgi (NM686_021290).
3) D-Fructose 6-phosphate => D-Fructose 1,6-bisphosphate. Reaction R00756 or R05805.
4) D-Fructose 1,6-bisphosphate <=> Glycerone phosphate + D-Glyceraldehyde 3-phosphate (R01068, EC 4.1.2.13). Catalysed by fructose-bisphosphate aldolase, class II: fbaA (NM686_001860), fba (NM686_003680).
5) Glycerone phosphate <=> D-Glyceraldehyde 3-phosphate. Reaction R01015 (tpiA), as in step 1 of reaction sequence 2.
6) D-Glyceraldehyde 3-phosphate <=> 3-Phospho-D-glyceroyl phosphate. Reaction R01061 (gap), as in step 2 of reaction sequence 2.
7) 3-Phospho-D-glyceroyl phosphate <=> 3-Phospho-D-glycerate. Reaction R01512 (NM686_005335), as in step 3 of reaction sequence 2.
8) 3-Phospho-D-glycerate <=> 2-Phospho-D-glycerate. Reaction R01518 (gpmI), as in step 4 of reaction sequence 2.
9) 2-Phospho-D-glycerate <=> Phosphoenolpyruvate. Reaction R00658 (eno), as in step 5 of reaction sequence 2.
10) Phosphoenolpyruvate => Pyruvate. Reaction R00200 (pyk), as in step 6 of reaction sequence 2.

Reaction sequence 11 (genes listed for only part of it)
1) Acetyl-CoA <=> Pyruvate. Reaction R01196 (nifJ), as in the alternative to steps 1-3 of reaction sequence 7. Alternatively: Reaction R10866 (nifJ), as in the alternative to steps 1-3 of reaction sequence 7.
2) Pyruvate => Phosphoenolpyruvate. ATP + Pyruvate + H2O <=> AMP + Phosphoenolpyruvate + Orthophosphate (R00199, EC 2.7.9.2). Catalysed by pyruvate, water dikinase: ppsA (NM686_004740). Alternatively: ATP + Pyruvate + Orthophosphate <=> AMP + Phosphoenolpyruvate + Diphosphate (R00206, EC 2.7.9.1). Catalysed by pyruvate, orthophosphate dikinase: ppdK (NM686_008985).
3) Phosphoenolpyruvate => Oxaloacetate. Orthophosphate + Oxaloacetate <=> H2O + Phosphoenolpyruvate + CO2 (R00345, EC 4.1.1.31). Catalysed by phosphoenolpyruvate carboxylase: ppc (NM686_009595).
4) Oxaloacetate <=> (S)-Malate. Reaction R00342 (NM686_010325), as in step 10 of reaction sequence 1.
5) (S)-Malate <=> Fumarate. Reaction R01082 (NM686_021685), as in step 9 of reaction sequence 1.
6) Fumarate <=> Succinate. Reaction R02164 (sdhA, NM686_012165, sdhC), as in step 8 of reaction sequence 1.
7) Succinate <=> Succinyl-CoA. Reaction R00405 (sucD, sucC), as in step 7 of reaction sequence 1.
8) Succinyl-CoA <=> 2-Oxoglutarate. Reaction R01197.
9) 2-Oxoglutarate <=> Isocitrate. Reaction R00267 (NM686_000865), as in step 3 of reaction sequence 1.
10) Isocitrate => cis-Aconitate. Reaction R01900 (acnB), as in step 2 of reaction sequence 1.
11) cis-Aconitate => Citrate. Reaction R01325 (acnB), as in step 2 of reaction sequence 1.
12) Citrate => (3S)-Citryl-CoA. Reaction R01322.
13) (3S)-Citryl-CoA => Oxaloacetate + Acetyl-CoA. Reaction R00354.

Reaction sequence 12 (genes listed for only part of it)
1) Glycine => L-Serine. Reaction R00945.
2) L-Serine => Hydroxypyruvate. L-Serine + Glyoxylate <=> Hydroxypyruvate + Glycine (R00588, EC 2.6.1.45). Catalysed by alanine-glyoxylate transaminase / serine-glyoxylate transaminase / serine-pyruvate transaminase: NM686_005350.
3) Hydroxypyruvate => D-Glycerate. Reaction R01388.
4) D-Glycerate => 2-Phospho-D-glycerate. Reaction R08572.
5) 2-Phospho-D-glycerate <=> Phosphoenolpyruvate. Reaction R00658 (eno), as in step 5 of reaction sequence 2.
6) Phosphoenolpyruvate => Oxaloacetate. Reaction R00345 (ppc), as in step 3 of reaction sequence 11.
7) Oxaloacetate <=> (S)-Malate. Reaction R00342 (NM686_010325), as in step 10 of reaction sequence 1.
8) (S)-Malate => L-Malyl-CoA. ATP + (S)-Malate + CoA <=> ADP + Orthophosphate + L-Malyl-CoA (R01256, EC 6.2.1.9). Catalysed by malate-CoA ligase subunit alpha: sucD (NM686_005365); malate-CoA ligase subunit beta: NM686_005360.
9) L-Malyl-CoA <=> Glyoxylate. L-Malyl-CoA <=> Acetyl-CoA + Glyoxylate (R00473, EC 4.1.3.24). Catalysed by malyl-CoA/(S)-citramalyl-CoA lyase: NM686_005355.
10) Glyoxylate => Glycine. Reaction R00588 (NM686_005350), as in step 2 of reaction sequence 12.

Reaction sequence 13 (genes listed for only part of it)
1) 3-Phospho-D-glycerate => 3-Phosphonooxypyruvate. 3-Phospho-D-glycerate + NAD+ <=> 3-Phosphonooxypyruvate + NADH + H+ (R01513, EC 1.1.1.95). Catalysed by D-3-phosphoglycerate dehydrogenase / 2-oxoglutarate reductase: serA (NM686_007420).
2) 3-Phosphonooxypyruvate => O-Phospho-L-serine. O-Phospho-L-serine + 2-Oxoglutarate <=> 3-Phosphonooxypyruvate + L-Glutamate (R04173, EC 2.6.1.52). Catalysed by phosphoserine aminotransferase: serC (NM686_009915).
3) O-Phospho-L-serine => L-Serine. Reaction R00582.

Further reactions
- Acetyl-CoA => Malonyl-CoA. ATP + Acetyl-CoA + HCO3- <=> ADP + Orthophosphate + Malonyl-CoA (R00742, EC 6.4.1.2). Catalysed by acetyl-CoA carboxylase, biotin carboxylase subunit: accC (NM686_016975); acetyl-CoA carboxylase carboxyl transferase subunit alpha: accA (NM686_003665); acetyl-CoA carboxylase biotin carboxyl carrier protein: accB (NM686_016980).
- Propanoyl-CoA <=> L-erythro-3-Methylmalyl-CoA. Propanoyl-CoA + Glyoxylate <=> L-erythro-3-Methylmalyl-CoA (R00934, EC 4.1.3.24). Catalysed by malyl-CoA/(S)-citramalyl-CoA lyase: NM686_005355.
- (3S)-Citramalyl-CoA <=> Acetyl-CoA + Pyruvate (R00237, EC 4.1.3.25). Catalysed by malyl-CoA/(S)-citramalyl-CoA lyase: NM686_005355.
- D-Erythrose 4-phosphate + Glycerone phosphate => Sedoheptulose 1,7-bisphosphate. Sedoheptulose 1,7-bisphosphate <=> Glycerone phosphate + D-Erythrose 4-phosphate (R01829, EC 4.1.2.13). Catalysed by fructose-bisphosphate aldolase, class II: fbaA, fba.
- Glyoxylate + L-Glutamate => 2-Oxoglutarate + Glycine. Glycine + 2-Oxoglutarate <=> Glyoxylate + L-Glutamate (R00372, EC 2.6.1.44). Catalysed by alanine-glyoxylate transaminase / serine-glyoxylate transaminase / serine-pyruvate transaminase: NM686_005350.
- Glyoxylate => Glycine. L-Alanine + Glyoxylate <=> Pyruvate + Glycine (R00369, EC 2.6.1.44). Catalysed by alanine-glyoxylate transaminase / serine-glyoxylate transaminase / serine-pyruvate transaminase: NM686_005350.
- (S)-Malate <=> Pyruvate. (S)-Malate + NAD+ <=> Pyruvate + CO2 + NADH + H+ (R00214, EC 1.1.1.38). Catalysed by malate dehydrogenase (oxaloacetate-decarboxylating): NM686_005105.
- Formylmethanofuran => 5-Formyl-5,6,7,8-tetrahydromethanopterin. Formylmethanofuran + 5,6,7,8-Tetrahydromethanopterin <=> Methanofuran + 5-Formyl-5,6,7,8-tetrahydromethanopterin (R03390, EC 2.3.1.101). Catalysed by formylmethanofuran--tetrahydromethanopterin N-formyltransferase: fhcD (NM686_019565).
- 5-Formyl-5,6,7,8-tetrahydromethanopterin <=> 5,10-Methenyltetrahydromethanopterin. 5,10-Methenyltetrahydromethanopterin + H2O <=> 5-Formyl-5,6,7,8-tetrahydromethanopterin + H+ (R03464, EC 3.5.4.27). Catalysed by methenyltetrahydromethanopterin cyclohydrolase: mch (NM686_014190).
- Acetate => Acetyl-CoA. ATP + Acetate + CoA <=> AMP + Diphosphate + Acetyl-CoA (R00235, EC 6.2.1.1). Catalysed by acetyl-CoA synthetase: acs (NM686_010085).
- 6-Phospho-D-gluconate => 2-Dehydro-3-deoxy-6-phospho-D-gluconate. 6-Phospho-D-gluconate <=> 2-Dehydro-3-deoxy-6-phospho-D-gluconate + H2O (R02036, EC 4.2.1.12). Catalysed by phosphogluconate dehydratase: edd (NM686_016350).
- Methanol => Formaldehyde. Methanol + 2 Ferricytochrome cL <=> Formaldehyde + 2 Ferrocytochrome cL + 2 H+ (R01146, EC 1.1.2.7). Catalysed by methanol dehydrogenase (cytochrome c) subunit 1: NM686_017370; methanol dehydrogenase (cytochrome c) subunit 2: NM686_017355.
- D-Ribose 5-phosphate <=> 5-Phospho-alpha-D-ribose 1-diphosphate. ATP + D-Ribose 5-phosphate <=> AMP + 5-Phospho-alpha-D-ribose 1-diphosphate (R01049, EC 2.7.6.1). Catalysed by ribose-phosphate pyrophosphokinase: NM686_018520.
- 2-Oxoglutarate <=> L-Glutamate. L-Glutamate + NADP+ + H2O <=> 2-Oxoglutarate + Ammonia + NADPH + H+ (R00248, EC 1.4.1.3). Catalysed by glutamate dehydrogenase (NAD(P)+): NM686_008315.
- (Z)-But-2-ene-1,2,3-tricarboxylate <=> (2S,3R)-3-Hydroxybutane-1,2,3-tricarboxylate. (2S,3R)-3-Hydroxybutane-1,2,3-tricarboxylate <=> (Z)-But-2-ene-1,2,3-tricarboxylate + H2O (R04425, EC 4.2.1.99). Catalysed by aconitate hydratase 2 / 2-methylisocitrate dehydratase: acnB.
- Crotonoyl-CoA => Butanoyl-CoA. Butanoyl-CoA + NAD+ <=> Crotonoyl-CoA + NADH + H+ (R01171, EC 1.3.1.44). Catalysed by enoyl-[acyl-carrier protein] reductase / trans-2-enoyl-CoA reductase (NAD+): NM686_018115.
- 2-Oxoglutarate => Succinyl-CoA. 2-Oxoglutarate + CoA + NAD+ <=> Succinyl-CoA + CO2 + NADH + H+ (R08549, EC 1.2.1.105). Catalysed by 2-oxoglutarate dehydrogenase E1 component: NM686_012555; dihydrolipoyl dehydrogenase: lpdA; 2-oxoglutarate dehydrogenase E2 component (dihydrolipoamide succinyltransferase): odhB.
- alpha-D-Glucose 6-phosphate <=> beta-D-Fructose 6-phosphate (R02740, EC 5.3.1.9). Catalysed by glucose-6-phosphate isomerase: pgi.
- L-Serine => Ammonia + Pyruvate. L-Serine <=> Pyruvate + Ammonia (R00220, EC 4.3.1.17, 4.3.1.19). Catalysed by L-serine dehydratase: NM686_000230; threonine dehydratase: ilvA (NM686_013790).
- Formate => CO2. Formate + NAD+ <=> H+ + CO2 + NADH (R00519, EC 1.17.1.9). Catalysed by formate dehydrogenase major subunit: fdhF (NM686_016280); formate dehydrogenase iron-sulfur subunit: NM686_016275.
- 5,10-Methylenetetrahydromethanopterin => 5,10-Methenyltetrahydromethanopterin. 5,10-Methylenetetrahydromethanopterin + NADP+ <=> 5,10-Methenyltetrahydromethanopterin + NADPH (R08059, EC 1.5.1.-). Catalysed by methylene-tetrahydromethanopterin dehydrogenase: NM686_003305.
- Formaldehyde => 5,10-Methylenetetrahydromethanopterin. 5,6,7,8-Tetrahydromethanopterin + Formaldehyde <=> 5,10-Methylenetetrahydromethanopterin + H2O (R08058, EC 4.2.1.147). Catalysed by 5,6,7,8-tetrahydromethanopterin hydro-lyase: fae (NM686_014175), fae (NM686_021075).

Name of this pathway: Carbon metabolism - Methylomonas rapida
KEGG pathway mrp01200
Class: Pathway map

Carbon metabolism is the most basic aspect of life. This map presents an overall view of central carbon metabolism, where the number of carbons is shown for each compound denoted by a circle, excluding a cofactor (CoA, CoM, THF, or THMPT) that is replaced by an asterisk. The map contains carbon utilization pathways of glycolysis (map00010), pentose phosphate pathway (map00030), and citrate cycle (map00020), and six known carbon fixation pathways (map00710 and map00720) as well as some pathways of methane metabolism (map00680). The six carbon fixation pathways are: (1) reductive pentose phosphate cycle (Calvin cycle) in plants and cyanobacteria that perform oxygenic photosynthesis, (2) reductive citrate cycle in photosynthetic green sulfur bacteria and some chemolithoautotrophs, (3) 3-hydroxypropionate bi-cycle in photosynthetic green nonsulfur bacteria, two variants of 4-hydroxybutyrate pathways in Crenarchaeota called (4) hydroxypropionate-hydroxybutyrate cycle and (5) dicarboxylate-hydroxybutyrate cycle, and (6) reductive acetyl-CoA pathway in methanogenic bacteria.

Modules complete in this genome
- Cysteine biosynthesis, serine => cysteine (M00021)
- Citrate cycle, first carbon oxidation, oxaloacetate => 2-oxoglutarate (M00010)
- Citrate cycle, second carbon oxidation, 2-oxoglutarate => oxaloacetate (M00011)
- Glycolysis, core module involving three-carbon compounds (M00002)
- PRPP biosynthesis, ribose-5P => PRPP (M00005)
- Pentose phosphate pathway, oxidative phase, glucose-6P => ribulose-5P (M00006)
- Pentose phosphate pathway, non-oxidative phase, fructose-6P => ribose-5P (M00007)
- Entner-Doudoroff pathway, glucose-6P => glyceraldehyde-3P + pyruvate (M00008)
- Citrate cycle (TCA cycle, Krebs cycle) (M00009)
- Glycine cleavage system (M00621)
- Phosphate acetyltransferase-acetate kinase pathway, acetyl-CoA => acetate (M00579)
- Pentose phosphate pathway, archaea, fructose-6P => ribose-5P (M00580)
- CAM (Crassulacean acid metabolism), dark (M00168)
- Pyruvate oxidation, pyruvate => acetyl-CoA (M00307)
